Pyrimidine metabolism in an organism or community that the file does not name
Subsystem of SRR9206320.asm1 (Gibbons-Lab/2021_microbiome_course_data), a genome-scale metabolic model of an organism or community that the file does not name. It holds 20 reactions and 8 genes.
The model file names no subsystems; reactions are grouped by the subsystem or pathway that their identifiers have in BiGG, VMH, KEGG or MetaCyc, so a group may be only a fragment of its pathway.

1. DATP:cytidine 5'-phosphotransferase (DATCY), EC 2.7.1.48
   Cytidine + DATP -> CMP + DADP + H+  (cytosol)
   Genes: k141_134_14
   KEGG R01548; MetaNetX MNXR97172

2. DATP:uridine 5'-phosphotransferase (DATUP), EC 2.7.1.48
   DATP + Uridine -> DADP + H+ + UMP  (cytosol)
   Genes: k141_134_14
   KEGG R01549; MetaNetX MNXR97177

3. DCMP deaminase (DCMPDA), EC 3.5.4.12
   DCMP + H2O + H+ -> DUMP + Ammonium  (cytosol)
   Genes: k141_116_83 or k141_41_31
   Rhea 22924, 22925; KEGG R01663; MetaNetX MNXR97185

4. DGTP:cytidine 5'-phosphotransferase (DGTCY), EC 2.7.1.48
   Cytidine + DGTP -> CMP + DGDP + H+  (cytosol)
   Genes: k141_134_14
   KEGG R02091; MetaNetX MNXR97326

5. DGTP:uridine 5'-phosphotransferase (DGTUP), EC 2.7.1.48
   DGTP + Uridine -> DGDP + H+ + UMP  (cytosol)
   Genes: k141_134_14
   KEGG R01880; MetaNetX MNXR97351

6. Dihydropyrimidinase (DHPD), EC 3.5.2.2
   5,6-dihydrouracil + H2O -> N-Carbamoyl-beta-alanine + H+  (cytosol)
   Genes: k141_41_45
   Rhea 16121, 16122; KEGG R02269; MetaNetX MNXR97432

7. Beta-ureidopropionase (BUPN), EC 3.5.1.6
   N-Carbamoyl-beta-alanine + H2O + 2 H+ -> Beta-Alanine + CO2 + Ammonium  (cytosol)
   Genes: k141_5_6
   Rhea 11184, 11185; KEGG R00905; MetaNetX MNXR96347

8. DTTP:cytidine 5'-phosphotransferase (DTTGY), EC 2.7.1.48
   Cytidine + DTTP -> CMP + DTDP + H+  (cytosol)
   Genes: k141_134_14
   KEGG R02096; MetaNetX MNXR97808

9. DTTP:uridine 5'-phosphotransferase (DTTUP), EC 2.7.1.48
   DTTP + Uridine -> DTDP + H+ + UMP  (cytosol)
   Genes: k141_134_14
   KEGG R02097; MetaNetX MNXR97811

10. RNTR3_2
   CTP + Reduced FMN -> DCTP + FMN C17H19N4O9P + H2O  (cytosol)
   Genes: k141_223_12

11. DCTP:cytidine 5'-phosphotransferase (DCTCP), EC 2.7.1.48
   Cytidine + DCTP -> CMP + DCDP + H+  (cytosol)
   Genes: k141_134_14
   KEGG R02371; MetaNetX MNXR97200

12. DCTP:uridine 5'-phosphotransferase (DCTUP), EC 2.7.1.48
   DCTP + Uridine -> DCDP + H+ + UMP  (cytosol)
   Genes: k141_134_14
   KEGG R02327; MetaNetX MNXR97206

13. RNTR4_2
   Reduced FMN + UTP -> DUTP + FMN C17H19N4O9P + H2O  (cytosol)
   Genes: k141_223_12

14. DUTP:cytidine 5'-phosphotransferase (DUTCP), EC 2.7.1.48
   Cytidine + DUTP <-> CMP + DUDP + H+  (cytosol)
   Genes: k141_134_14
   KEGG R02372; MetaNetX MNXR97821

15. DUTP:uridine 5'-phosphotransferase (DUTUP), EC 2.7.1.48
   DUTP + Uridine -> DUDP + H+ + UMP  (cytosol)
   Genes: k141_134_14
   KEGG R02332; MetaNetX MNXR97823

16. UTP:cytidine 5'-phosphotransferase (UTCY), EC 2.7.1.48
   Cytidine + UTP -> CMP + H+ + UDP  (cytosol)
   Genes: k141_134_14
   KEGG R00516; MetaNetX MNXR105173

17. UTP:uridine 5'-phosphotransferase (UTUP), EC 2.7.1.48
   Uridine + UTP -> H+ + UDP + UMP  (cytosol)
   Genes: k141_134_14
   KEGG R00967; MetaNetX MNXR105177

18. ITP:cytidine 5'-phosphotransferase (ITCY), EC 2.7.1.48
   Cytidine + ITP -> CMP + H+ + IDP  (cytosol)
   Genes: k141_134_14 or k141_167_22
   KEGG R00962; MetaNetX MNXR100885

19. Pyruvate kinase(5) (PYK5), EC 2.7.1.40
   H+ + IDP + Phosphoenolpyruvate -> ITP + Pyruvate  (cytosol)
   Genes: k141_156_10
   KEGG R00724; MetaNetX MNXR103374

20. Uridine kinase (ITP:Uridine) (URIK3), EC 2.7.1.48
   ITP + Uridine -> H+ + IDP + UMP  (cytosol)
   Genes: k141_134_14 or k141_167_22
   KEGG R00970; MetaNetX MNXR105164

Genes: k141_5_6, k141_134_14, k141_116_83, k141_41_31, k141_41_45, k141_167_22, k141_156_10, k141_223_12